1249615.4 (emmamglass/PATHGENN): Phenylalanine metabolism
Organism: Mycobacterium tuberculosis K
15 reactions and 40 genes.
The model file names no subsystems; reactions are grouped by the subsystem or pathway that their identifiers have in BiGG, VMH, KEGG or MetaCyc, so a group may be only a fragment of its pathway.
Identifiers like mtu:Rv0468 are KEGG genes, often of other species, which seem to stand in for this genome's matching genes.

reaction | equation | compartment | EC | gene rule | PMID
3-Hydroxyadipyl-Coa Dehydrogenase | (3S)-3-Hydroxyadipyl-CoA + NAD <-> 3-Oxoadipyl-CoA + NADH + H+ | cytosol | 1.1.1.157, 1.1.1.35 | mtu:Rv0468 or mtu:Rv1715 or mtu:Rv0860 | -
Succinyl-CoA:acetyl-CoA C-acyltransferase | Acetyl-CoA + Succinyl-CoA <-> 3-Oxoadipyl-CoA + CoA | cytosol | 2.3.1.-, 2.3.1.16, 2.3.1.174 | blut:EW640_07480 or mte:CCDC5079_2559 | -
2,3-Dehydroadipyl-Coa Hydratase | (3S)-3-Hydroxyadipyl-CoA <-> 5-Carboxy-2-pentenoyl-CoA + H2O | cytosol | 4.2.1.17 | mtu:Rv1472 or mtu:Rv0971c or mtu:Rv2679 or mte:CCDC5079_2592 or mtu:Rv0673 or stri:C7M71_000520 or mtu:Rv1071c or mtu:Rv1935c or mtu:Rv1141c or mtu:Rv1142c or mtu:Rv0456c or mtu:Rv0905 or dex:HWD60_13890 or mtu:Rv0860 or mtu:Rv0675 or mtu:Rv2486 or mtu:Rv0222 or mtu:Rv0632c or mtu:Rv1070c | -
3-oxo-5,6-dehydrosuberyl-CoA thiolase | (5Z)-7-carboxy-3-oxohept-5-enoyl-CoA + CoA <-> Acetyl-CoA + 5-Carboxy-2-pentenoyl-CoA | cytosol | 2.3.1.16 | aalg:AREALGSMS7_02917 | -
trans-Cinnamate,NADH:oxygen oxidoreductase (2,3-hydroxylating) | (E)-Cinnamate + NADH + O2 + H+ -> cis-3-(3-Carboxyethenyl)-3,5-cyclohexadiene-1,2-diol + NAD | cytosol | 1.14.12.19 | mtu:Rv1869c or mtv:RVBD_0688 | -
Caffeoyl-CoA O-methyltransferase | Caffeoyl-CoA + S-Adenosyl-L-methionine <-> Feruloyl-CoA + S-Adenosyl-homocysteine + H+ | cytosol | 2.1.1.104 | rca:Rcas_1933 or tco:Theco_1395 | -
Phenylpropanoate:NAD+ delta2-oxidoreductase | NADH + H+ + (E)-Cinnamate <-> Phenylpropanoate + NAD | cytosol | 1.3.1.31 | nth:Nther_1849 | -
3-phenylpropanoate,NADH:oxygen oxidoreductase (2,3-hydroxylating) | Phenylpropanoate + NADH + O2 + H+ -> cis-3-(3-carboxyethyl)-3,5-cyclohexadiene-1,2-diol + NAD | cytosol | 1.14.12.19 | mtu:Rv1869c or mtv:RVBD_0688 | -
Phenylalanine Transaminase | L-Glutamate + Phenylpyruvate <-> 2-Oxoglutarate + L-Phenylalanine | cytosol | 2.6.1.1, 2.6.1.5, 2.6.1.57 | mtu:Rv1600 or mtv:RVBD_2231c | -
L-Phenylalanine:Oxygen Oxidoreductase (Decarboxylating) | O2 + L-Phenylalanine -> H2O + CO2 + 2-Phenylacetamide | cytosol | 1.11.1.21, 1.11.1.7, 1.13.12.9 | mte:CCDC5079_1764 | -
2-phenylacetamide amidohydrolase | 2-Phenylacetamide + H2O + H+ <-> PACT + NH3 | cytosol | 3.5.1.4 | mtg:MRGA327_20835 or mtu:Rv1263 or mtu:Rv2363 or lagg:B0E33_10030 or vei:Veis_0353 | -
Phenylacetate-Coa Ligase | ATP + CoA + PACT -> PPi + AMP + 2 H+ + Phenylacetyl-CoA | cytosol | 6.2.1.30 | dwd:DSCW_47150 | -
Phenylacetyl-Coa:Oxygen Oxidoreductase (1,2-Epoxidizing) | Phenylacetyl-CoA + NADPH + O2 + H+ -> 2-(1,2-Epoxy-1,2-dihydrophenyl)acetyl-CoA + H2O + NADP | cytosol | 1.14.13.149 | npn:JI59_20045 | -
R09840 | H2O + Phenylacetyl-CoA -> 2-phenylacetate + CoA + H+ | cytosol | 3.1.2.- | mlv:CVS47_00253 | -
2-(1,2-Epoxy-1,2-Dihydrophenyl)Acetyl-Coa Isomerase | 2-Oxepin-2(3H)-ylideneacetyl-CoA -> 2-(1,2-Epoxy-1,2-dihydrophenyl)acetyl-CoA | cytosol | 5.3.3.18 | aalg:AREALGSMS7_02917 | -